# De Novo Triacylglycerol Biosynthesis TG(14:0/18:1(11Z)/24:0) (SMP0016443, PW017318)

Organism: Homo sapiens
Category: Metabolite Pathway / Metabolic

## Description
A triglyceride (TG, triacylglycerol, TAG, or triacylglyceride) is an ester derived from glycerol and three fatty acids. Triglycerides are the main constituents of body fat in humans and other animals, as well as vegetable fat. They are also present in the blood to enable the bidirectional transference of adipose fat and blood glucose from the liver, and are a major component of human skin oils. (Wikipedia) De novo biosynthesis of triglycerides is also known as the phosphatidic acid pathway, and it is mainly associated with the liver and adipose tissue. All membrane-localized enzymes are coloured dark green in the image. First, dihydroxyacetone phosphate (or glycerone phosphate) from glycolysis is used by the cytosolic enzyme glycerol-3-phosphate dehydrogenase [NAD(+)] to synthesize sn-glycerol 3-phosphate. Second, the mitochondrial outer membrane enzyme glycerol-3-phosphate acyltransferase esterifies an acyl-group to the sn-1 position of sn-glycerol 3-phosphate to form 1-acyl-sn-glycerol 3-phosphate (lysophosphatidic acid or LPA). The next three steps are localized to the endoplasmic reticulum membrane. The enzyme 1-acyl-sn-glycerol-3-phosphate acyltransferase converts LPA into phosphatidic acid (1,2-diacyl-sn-glycerol 3-phosphate) by esterifying an acyl-group to the sn-2 position of the glycerol backbone. Next, magnesium-dependent phosphatidate phosphatase catalyzes the conversion of phosphatidic acid into diacylglycerol. Last, the enzyme diacylglycerol O-acyltransferase synthesizes triacylglycerol from diacylglycerol and a fatty acyl-CoA.

## Proteins
Glycerol-3-phosphate acyltransferase 1, mitochondrial (GPAM, Q9HCL2); Glycerol-3-phosphate dehydrogenase [NAD(+)], cytoplasmic (GPD1, P21695); 1-acyl-sn-glycerol-3-phosphate acyltransferase alpha (AGPAT1, Q99943); Diacylglycerol O-acyltransferase 1 (DGAT1, O75907); Phosphatidate phosphatase LPIN1 (LPIN1, Q14693)

## Metabolites
Coenzyme A; DG(14:0/18:1(11Z)/0:0); Dihydroxyacetone phosphate; Glycerol 3-phosphate; Hydrogen Ion; LPA(14:0/0:0); NAD; NADH; PA(14:0/18:1(11Z)); Phosphate; TG(14:0/18:1(11Z)/24:0); Tetracosanoyl-CoA; Tetradecanoyl-CoA; Water; cis-Vaccenoyl-CoA

## Steps
1. NADH + Dihydroxyacetone phosphate + Hydrogen Ion => NAD + Glycerol 3-phosphate; catalyst: Glycerol-3-phosphate dehydrogenase [NAD(+)], cytoplasmic (GPD1)
2. Tetradecanoyl-CoA + Glycerol 3-phosphate => Coenzyme A + LPA(14:0/0:0); catalyst: Glycerol-3-phosphate acyltransferase 1, mitochondrial (GPAM)
3. LPA(14:0/0:0) + cis-Vaccenoyl-CoA => Coenzyme A + PA(14:0/18:1(11Z)); catalyst: 1-acyl-sn-glycerol-3-phosphate acyltransferase alpha (AGPAT1)
4. Water + PA(14:0/18:1(11Z)) => DG(14:0/18:1(11Z)/0:0) + Phosphate; catalyst: Phosphatidate phosphatase LPIN1 (LPIN1)
5. Tetracosanoyl-CoA + DG(14:0/18:1(11Z)/0:0) => Coenzyme A + TG(14:0/18:1(11Z)/24:0); catalyst: Diacylglycerol O-acyltransferase 1 (DGAT1)

## Linked pathways
Glycolysis via Dihydroxyacetone phosphate

## References
PMID 18238778, PMID 21873652, PMID 16214399, PMID 8944226, PMID 24549054, PMID 7772607, PMID 14702039, PMID 17974005